# Phosphatidylethanolamine Biosynthesis PE(14:1(9Z)/24:0) (SMP0015112, PW015984)

Organism: Homo sapiens
Category: Metabolite Pathway / Metabolic

## Reactions
1. L-Serine + PC(14:1(9Z)/24:0) => PS(14:1(9Z)/24:0) + Choline; enzyme: Phosphatidylserine synthase 1 (PTDSS1); EC 2.7.8.-
2. PS(14:1(9Z)/24:0) => PE(14:1(9Z)/24:0) + Carbon dioxide; enzyme: Phosphatidylserine decarboxylase proenzyme (PISD)
3. Ethanolamine + Adenosine triphosphate => Adenosine diphosphate + Hydrogen Ion + O-Phosphoethanolamine; enzyme: Choline kinase alpha (CHKA); EC 2.7.1.82
4. Cytidine triphosphate + O-Phosphoethanolamine => CDP-Ethanolamine + Pyrophosphate; enzyme: Ethanolamine-phosphate cytidylyltransferase (PCYT2); EC 2.7.7.14
5. DG(14:1(9Z)/24:0/0:0) + CDP-Ethanolamine => Cytidine monophosphate + PE(14:1(9Z)/24:0); enzyme: Choline/ethanolaminephosphotransferase 1 (CEPT1)

## Linked pathways
Phosphatidylcholine Biosynthesis via PC(14:1(9Z)/24:0)

## Proteins
Phosphatidylserine synthase 1 (PTDSS1, P48651); Phosphatidylserine decarboxylase proenzyme (PISD, Q9UG56); Ethanolamine-phosphate cytidylyltransferase (PCYT2, Q99447); Choline/ethanolaminephosphotransferase 1 (CEPT1, Q9Y6K0); Choline kinase alpha (CHKA, P35790)

## Metabolites
Adenosine diphosphate; Adenosine triphosphate; CDP-Ethanolamine; Carbon dioxide; Choline; Cytidine monophosphate; Cytidine triphosphate; DG(14:1(9Z)/24:0/0:0); Ethanolamine; Hydrogen Ion; L-Serine; O-Phosphoethanolamine; PC(14:1(9Z)/24:0); PE(14:1(9Z)/24:0); PS(14:1(9Z)/24:0); Pyrophosphate

## Description
Phosphatidylethanolamines (PE) are a class of phospholipids that incorporate a phosphoric acid headgroup into a diacylglycerol backbone. They are the second most abundant phospholipid in eukaryotic cell membranes, and contrary to phosphatidylcholine, it is concentrated with phosphatidylserine in the cell membrane's inner leaflet. In Homo sapiens, there exist two phosphatidylethanolamine biosynthesis pathways. In the visualization, all enzymes that are dark green in colour are membrane-localized. The first pathway synthesizes phosphatidylethanolamine from ethanolamine via the Kennedy pathway. First, the cytosol-localized enzyme choline/ethanolamine kinase catalyzes the conversion of choline into phosphocholine. Second, choline-phosphate cytidylyltransferase, localized to the endoplasmic reticulum membrane, catalyzes the conversion of phosphocholine to CDP-choline. Last, choline/ethanolaminephosphotransferase catalyzes phosphatidylcholine biosynthesis from CDP-choline. It requires either magnesium or manganese ions as cofactors. Phosphatidylethanolamine is also synthesized from phosphatidylserine at the mitochondrial inner membrane by phosphatidylserine decarboxylase. Phosphatidylserine, itself, is synthesized using a base-exchange reaction with phosphatidylcholine. This reaction is catalyzed by phosphatidylserine synthase which is located in the endoplasmic reticulum membrane.

## References
PMID 22791820, PMID 10893425, PMID 19915674, PMID 1618328, PMID 16554811, PMID 15489334, PMID 9083101, PMID 14702039